Glycerophospholipid metabolism in an organism or community that the file does not name
Subsystem of bin55.fa_assembly.RAST.mdl (vicru93/Community-scale-metabolic-modelling-in-AD), a genome-scale metabolic model of an organism or community that the file does not name. It holds 79 reactions and 18 genes.
The model file names no subsystems; reactions are grouped by the subsystem or pathway that their identifiers have in BiGG, VMH, KEGG or MetaCyc, so a group may be only a fragment of its pathway.

reaction | equation | compartment | EC | gene rule | PMID
Lysophospholipase L1 (2-acylglycerophosphoethanolamine, n-C16:1) (periplasm) | H2O + 1-Acyl-sn-glycero-3-phosphoethanolamine hexadec-9-enoyl ⇌ H+ + Glycerophosphoethanolamine + hexadecenoate | cytosol | 3.1.1.5 | bin55.fa_assembly.RAST.CDS.2099 | -
Lysophospholipase L2 (2-acylglycerophosphoethanolamine, n-C12:0) | H2O + 2-Acyl-sn-glycero-3-phosphoethanolamine dodecanoyl ⇌ H+ + Glycerophosphoethanolamine + ddca | cytosol | 3.1.1.5 | bin55.fa_assembly.RAST.CDS.2099 | -
Lysophospholipase L1 (2-acylglycerophosphoethanolamine, n-C18:1) (periplasm) | H2O + L-2-Lysophosphatidylethanolamine ⇌ H+ + Glycerophosphoethanolamine + octadecenoate | cytosol | 3.1.1.5 | bin55.fa_assembly.RAST.CDS.2099 | -
Lysophospholipase L2 (2-acylglycerophosphoethanolamine, n-C16:0) | H2O + 2-Acyl-sn-glycero-3-phosphoethanolamine (n-C16:0) ⇌ H+ + Palmitate + Glycerophosphoethanolamine | cytosol | 3.1.1.5 | bin55.fa_assembly.RAST.CDS.2099 | -
Lysophospholipase L1 (2-acylglycerophosphotidate, n-C16:0) (periplasm) | H2O + 1-hexadecanoyl-sn-glycerol 3-phosphate ⇌ 2 H+ + Glycerol-3-phosphate + Palmitate | cytosol | 3.1.1.5 | bin55.fa_assembly.RAST.CDS.2099 | -
Lysophospholipase L2 (2-acylglycerophosphotidate, n-C12:0) | H2O + 2-dodecanoyl-sn-glycerol 3-phosphate ⇌ 2 H+ + Glycerol-3-phosphate + ddca | cytosol | 3.1.1.5 | bin55.fa_assembly.RAST.CDS.2099 | -
Lysophospholipase L1 (2-acylglycerophosphotidate, n-C12:0) (periplasm) | H2O + 1-dodecanoyl-sn-glycerol 3-phosphate ⇌ H+ + Glycerol-3-phosphate + ddca | cytosol | 3.1.1.5 | bin55.fa_assembly.RAST.CDS.2099 | -
Lysophospholipase L2 (2-acylglycerophosphotidate, n-C18:1) | H2O + 2-octadec-11-enoyl-sn-glycerol 3-phosphate ⇌ 2 H+ + Glycerol-3-phosphate + octadecenoate | cytosol | 3.1.1.5 | bin55.fa_assembly.RAST.CDS.2099 | -
Lysophospholipase L1 (2-acylglycerophosphotidate, n-C18:1) (periplasm) | H2O + 1-octadec-11-enoyl-sn-glycerol 3-phosphate ⇌ 2 H+ + Glycerol-3-phosphate + octadecenoate | cytosol | 3.1.1.5 | bin55.fa_assembly.RAST.CDS.2099 | -
sn-Glycerol-3-phosphate:NADP+ 2-oxidoreductase | NADP + Glycerol-3-phosphate ⇌ NADPH + H+ + Glycerone-phosphate | cytosol | 1.1.1.94 | bin55.fa_assembly.RAST.CDS.1073 and bin55.fa_assembly.RAST.CDS.1073_mRNA | -
sn-Glycerol-3-phosphate:NAD+ 2-oxidoreductase | NAD + Glycerol-3-phosphate ⇌ NADH + H+ + Glycerone-phosphate | cytosol | 1.1.1.8, 1.1.1.94 | bin55.fa_assembly.RAST.CDS.1073 and bin55.fa_assembly.RAST.CDS.1073_mRNA | -
Phosphatidylglycerol synthase (n-C16:0) | Glycerol-3-phosphate + CDP-1,2-dihexadecanoylglycerol ⇌ CMP + Phosphatidylglycerophosphate dihexadecanoyl | cytosol | 2.7.8.5 | bin55.fa_assembly.RAST.CDS.326_mRNA and bin55.fa_assembly.RAST.CDS.985 and bin55.fa_assembly.RAST.CDS.985_mRNA and bin55.fa_assembly.RAST.CDS.326 | -
Phosphatidylglycerol synthase (n-C18:1) | Glycerol-3-phosphate + CDP-1,2-dioctadec-11-enoylglycerol ⇌ CMP + Phosphatidylglycerophosphate dioctadec-11-enoyl | cytosol | 2.7.8.5 | bin55.fa_assembly.RAST.CDS.326_mRNA and bin55.fa_assembly.RAST.CDS.985 and bin55.fa_assembly.RAST.CDS.985_mRNA and bin55.fa_assembly.RAST.CDS.326 | -
Lysophospholipase L2 (2-acylglycerophosphotidate, n-C18:0) | H2O + 2-octadecanoyl-sn-glycerol 3-phosphate ⇌ 2 H+ + Glycerol-3-phosphate + ocdca | cytosol | 3.1.1.5 | bin55.fa_assembly.RAST.CDS.2099 | -
Lysophospholipase L1 (2-acylglycerophosphotidate, n-C18:0) (periplasm) | H2O + 1-octadecanoyl-sn-glycerol 3-phosphate ⇌ H+ + Glycerol-3-phosphate + ocdca | cytosol | 3.1.1.5 | bin55.fa_assembly.RAST.CDS.2099 | -
Lysophospholipase L2 (2-acylglycerophosphotidate, n-C16:1) | H2O + 2-hexadec-9-enoyl-sn-glycerol 3-phosphate ⇌ 2 H+ + Glycerol-3-phosphate + hexadecenoate | cytosol | 3.1.1.5 | bin55.fa_assembly.RAST.CDS.2099 | -
glycerol-3-phosphate acyltransferase (C12:0) | Glycerol-3-phosphate + Dodecanoyl-ACP → ACP + 1-dodecanoyl-sn-glycerol 3-phosphate | cytosol | 2.3.1.15 | bin55.fa_assembly.RAST.CDS.346_mRNA and bin55.fa_assembly.RAST.CDS.346 | -
1-tetradecanoyl-sn-glycerol 3-phosphate O-acyltransferase (n-C12:0) | H+ + Dodecanoyl-ACP + 1-dodecanoyl-sn-glycerol 3-phosphate → ACP + 1,2-didodecanoyl-sn-glycerol 3-phosphate | cytosol | 2.3.1.51 | bin55.fa_assembly.RAST.CDS.1364 | -
CDP-diacylglycerol synthetase (n-C12:0) | CTP + 1,2-didodecanoyl-sn-glycerol 3-phosphate → PPi + H+ + CDP-1,2-didodecanoylglycerol | cytosol | 2.7.7.41 | bin55.fa_assembly.RAST.CDS.1088_mRNA and bin55.fa_assembly.RAST.CDS.1088 | -
Phosphatidylglycerol synthase (n-C12:0) | Glycerol-3-phosphate + CDP-1,2-didodecanoylglycerol ⇌ CMP + Phosphatidylglycerophosphate didodecanoyl | cytosol | 2.7.8.5 | bin55.fa_assembly.RAST.CDS.326_mRNA and bin55.fa_assembly.RAST.CDS.985 and bin55.fa_assembly.RAST.CDS.985_mRNA and bin55.fa_assembly.RAST.CDS.326 | -
Phosphatidylglycerol synthase (n-C18:0) | Glycerol-3-phosphate + CDP-1,2-dioctadecanoylglycerol ⇌ CMP + Phosphatidylglycerophosphate dioctadecanoyl | cytosol | 2.7.8.5 | bin55.fa_assembly.RAST.CDS.326_mRNA and bin55.fa_assembly.RAST.CDS.985 and bin55.fa_assembly.RAST.CDS.985_mRNA and bin55.fa_assembly.RAST.CDS.326 | -
phosphatidylglycerol phosphate phosphatase (n-C18:0) | H2O + Phosphatidylglycerophosphate dioctadecanoyl → Phosphate + H+ + Phosphatidylglycerol dioctadecanoyl | cytosol | 3.1.3.27 | - | -
Lysophospholipase L2 (2-acylglycerophosphotidate, n-C16:0) | H2O + 2-hexadecanoyl-sn-glycerol 3-phosphate ⇌ 2 H+ + Glycerol-3-phosphate + Palmitate | cytosol | 3.1.1.5 | bin55.fa_assembly.RAST.CDS.2099 | -
Phosphatidylglycerol synthase (n-C14:1) | Glycerol-3-phosphate + CDP-1,2-ditetradec-7-enoylglycerol ⇌ CMP + Phosphatidylglycerophosphate ditetradec-7-enoyl | cytosol | 2.7.8.5 | bin55.fa_assembly.RAST.CDS.326_mRNA and bin55.fa_assembly.RAST.CDS.985 and bin55.fa_assembly.RAST.CDS.985_mRNA and bin55.fa_assembly.RAST.CDS.326 | -
Lysophospholipase L2 (2-acylglycerophosphotidate, n-C14:0) | H2O + 2-tetradecanoyl-sn-glycerol 3-phosphate ⇌ 2 H+ + Glycerol-3-phosphate + Myristic acid | cytosol | 3.1.1.5 | bin55.fa_assembly.RAST.CDS.2099 | -
Glycerophosphodiester phosphodiesterase (Glycerophosphoserine) | H2O + Glycerophosphoserine ⇌ L-Serine + H+ + Glycerol-3-phosphate | cytosol | 3.1.4.46 | bin55.fa_assembly.RAST.CDS.1256_mRNA and bin55.fa_assembly.RAST.CDS.1569 and bin55.fa_assembly.RAST.CDS.1569_mRNA and bin55.fa_assembly.RAST.CDS.1256 | -
Phosphatidylserine syntase (n-C18:0) | L-Serine + CDP-1,2-dioctadecanoylglycerol → CMP + 2 H+ + phosphatidylserine dioctadecanoyl | cytosol | 2.7.8.8 | - | -
Phosphatidylserine decarboxylase (n-C18:0) | phosphatidylserine dioctadecanoyl + 2 H+ → CO2 + phosphatidylethanolamine dioctadecanoyl | cytosol | 4.1.1.65 | - | -
glycerol-3-phosphate acyltransferase (C14:1) | 2 H+ + Glycerol-3-phosphate + Tetradecenoyl-ACP → ACP + 1-tetradec-7-enoyl-sn-glycerol 3-phosphate | cytosol | 2.3.1.15 | bin55.fa_assembly.RAST.CDS.346_mRNA and bin55.fa_assembly.RAST.CDS.346 | -
Lysophospholipase L1 (2-acylglycerophosphotidate, n-C14:1) (periplasm) | H2O + 1-tetradec-7-enoyl-sn-glycerol 3-phosphate → 2 H+ + Glycerol-3-phosphate + tetradecenoate | cytosol | 3.1.1.5 | bin55.fa_assembly.RAST.CDS.2099 | -
Phosphatidylglycerol synthase (n-C14:0) | Glycerol-3-phosphate + CDP-1,2-ditetradecanoylglycerol ⇌ CMP + Phosphatidylglycerophosphate ditetradecanoyl | cytosol | 2.7.8.5 | bin55.fa_assembly.RAST.CDS.326_mRNA and bin55.fa_assembly.RAST.CDS.985 and bin55.fa_assembly.RAST.CDS.985_mRNA and bin55.fa_assembly.RAST.CDS.326 | -
glycerol-3-phosphate acyltransferase (C16:0) | 2 H+ + Glycerol-3-phosphate + Palmitoyl-ACP → ACP + 1-hexadecanoyl-sn-glycerol 3-phosphate | cytosol | 2.3.1.15 | bin55.fa_assembly.RAST.CDS.346_mRNA and bin55.fa_assembly.RAST.CDS.346 | -
1-hexadecanoyl-sn-glycerol 3-phosphate O-acyltransferase (n-C16:0) | H+ + Palmitoyl-ACP + 1-hexadecanoyl-sn-glycerol 3-phosphate → ACP + 1,2-dihexadecanoyl-sn-glycerol 3-phosphate | cytosol | 2.3.1.51 | bin55.fa_assembly.RAST.CDS.1364 | -
CDP-diacylglycerol synthetase (n-C16:0) | CTP + 1,2-dihexadecanoyl-sn-glycerol 3-phosphate → PPi + H+ + CDP-1,2-dihexadecanoylglycerol | cytosol | 2.7.7.41 | bin55.fa_assembly.RAST.CDS.1088_mRNA and bin55.fa_assembly.RAST.CDS.1088 | -
Lysophospholipase L1 (2-acylglycerophosphotidate, n-C16:1) (periplasm) | H2O + 1-hexadec-9-enoyl-sn-glycerol 3-phosphate ⇌ 2 H+ + Glycerol-3-phosphate + hexadecenoate | cytosol | 3.1.1.5 | bin55.fa_assembly.RAST.CDS.2099 | -
Lysophospholipase L1 (2-acylglycerophosphotidate, n-C14:0) (periplasm) | H2O + 1-tetradecanoyl-sn-glycerol 3-phosphate ⇌ H+ + Glycerol-3-phosphate + Myristic acid | cytosol | 3.1.1.5 | bin55.fa_assembly.RAST.CDS.2099 | -
Phosphatidylglycerol synthase (n-C16:1) | Glycerol-3-phosphate + CDP-1,2-dihexadec-9-enoylglycerol ⇌ CMP + Phosphatidylglycerophosphate dihexadec-9-enoyl | cytosol | 2.7.8.5 | bin55.fa_assembly.RAST.CDS.326_mRNA and bin55.fa_assembly.RAST.CDS.985 and bin55.fa_assembly.RAST.CDS.985_mRNA and bin55.fa_assembly.RAST.CDS.326 | -
glycerol-3-phosphate acyltransferase (C18:0) | H+ + Glycerol-3-phosphate + Octadecanoyl-ACP → ACP + 1-octadecanoyl-sn-glycerol 3-phosphate | cytosol | 2.3.1.15 | - | -
1-octadecanoyl-sn-glycerol 3-phosphate O-acyltransferase (n-C18:0) | 2 H+ + Octadecanoyl-ACP + 1-octadecanoyl-sn-glycerol 3-phosphate → ACP + 1,2-dioctadecanoyl-sn-glycerol 3-phosphate | cytosol | 2.3.1.51 | bin55.fa_assembly.RAST.CDS.1364 | -
CDP-diacylglycerol synthetase (n-C18:0) | CTP + 1,2-dioctadecanoyl-sn-glycerol 3-phosphate → PPi + H+ + CDP-1,2-dioctadecanoylglycerol | cytosol | 2.7.7.41 | bin55.fa_assembly.RAST.CDS.1088_mRNA and bin55.fa_assembly.RAST.CDS.1088 | -
Phosphatidate phosphatase (n-C18:0) | H2O + 1,2-dioctadecanoyl-sn-glycerol 3-phosphate → Phosphate + H+ + 1,2-Diacyl-sn-glycerol dioctadecanoyl | cytosol | 3.1.3.4 | - | -
CTP:sn-glycerol-3-phosphate cytidylyltransferase | CTP + Glycerol-3-phosphate → PPi + CDPglycerol | cytosol | 2.7.7.39 | - | -
Lysophospholipase L2 (2-acylglycerophosphoethanolamine, n-C14:0) | H2O + 2-Acyl-sn-glycero-3-phosphoethanolamine tetradecanoyl ⇌ H+ + Glycerophosphoethanolamine + Myristic acid | cytosol | 3.1.1.5 | bin55.fa_assembly.RAST.CDS.2099 | -
Lysophospholipase L2 (2-acylglycerophosphoethanolamine, n-C18:1) | H2O + 2-Acyl-sn-glycero-3-phosphoethanolamine octadec-11-enoyl ⇌ H+ + Glycerophosphoethanolamine + octadecenoate | cytosol | 3.1.1.5 | bin55.fa_assembly.RAST.CDS.2099 | -
Lysophospholipase L2 (2-acylglycerophosphoethanolamine, n-C18:0) | H2O + 2-Acyl-sn-glycero-3-phosphoethanolamine (n-C18:0) ⇌ H+ + Glycerophosphoethanolamine + ocdca | cytosol | 3.1.1.5 | bin55.fa_assembly.RAST.CDS.2099 | -
Lysophospholipase L1 (2-acylglycerophosphoethanolamine, n-C14:0) (periplasm) | H2O + 1-Acyl-sn-glycero-3-phosphoethanolamine tetradecanoyl ⇌ H+ + Glycerophosphoethanolamine + Myristic acid | cytosol | 3.1.1.5 | bin55.fa_assembly.RAST.CDS.2099 | -
Lysophospholipase L1 (2-acylglycerophosphoethanolamine, n-C12:0) (periplasm) | H2O + 1-Acyl-sn-glycero-3-phosphoethanolamine dodecanoyl ⇌ H+ + Glycerophosphoethanolamine + ddca | cytosol | 3.1.1.5 | bin55.fa_assembly.RAST.CDS.2099 | -
sn-Glycero-3-phosphoethanolamine glycerophosphohydrolase | H2O + Glycerophosphoethanolamine → H+ + Glycerol-3-phosphate + Aminoethanol | cytosol | 3.1.4.2, 3.1.4.46 | bin55.fa_assembly.RAST.CDS.1256_mRNA and bin55.fa_assembly.RAST.CDS.1569 and bin55.fa_assembly.RAST.CDS.1569_mRNA and bin55.fa_assembly.RAST.CDS.1256 | -
Lysophospholipase L1 (2-acylglycerophosphoethanolamine, n-C16:0) (periplasm) | H2O + 1-Acyl-sn-glycero-3-phosphoethanolamine hexadecanoyl ⇌ H+ + Palmitate + Glycerophosphoethanolamine | cytosol | 3.1.1.5 | bin55.fa_assembly.RAST.CDS.2099 | -
Lysophospholipase L1 (2-acylglycerophosphoglycerol, n-C16:0) (periplasm) | H2O + 1-Acyl-sn-glycero-3-phosphoglycerol hexadecanoyl ⇌ H+ + Palmitate + Glycerophosphoglycerol | cytosol | 3.1.1.5 | bin55.fa_assembly.RAST.CDS.2099 | -
Lysophospholipase L2 (2-acylglycerophosphoglycerol, n-C16:0) | H2O + 2-Acyl-sn-glycero-3-phosphoglycerol hexadecanoyl ⇌ H+ + Palmitate + Glycerophosphoglycerol | cytosol | 3.1.1.5 | bin55.fa_assembly.RAST.CDS.2099 | -
Glycerophosphodiester phosphodiesterase (Glycerophosphoglycerol) | H2O + Glycerophosphoglycerol → H+ + Glycerol-3-phosphate + Glycerol | cytosol | 3.1.4.46 | bin55.fa_assembly.RAST.CDS.1256_mRNA and bin55.fa_assembly.RAST.CDS.1569 and bin55.fa_assembly.RAST.CDS.1569_mRNA and bin55.fa_assembly.RAST.CDS.1256 | -
Lysophospholipase L1 (2-acylglycerophosphoglycerol, n-C16:1) (periplasm) | H2O + 1-Acyl-sn-glycero-3-phosphoglycerol hexadec-9-enoyl ⇌ H+ + Glycerophosphoglycerol + hexadecenoate | cytosol | 3.1.1.5 | bin55.fa_assembly.RAST.CDS.2099 | -
Lysophospholipase L2 (2-acylglycerophosphoglycerol, n-C12:0) | H2O + 2-Acyl-sn-glycero-3-phosphoglycerol dodecanoyl ⇌ H+ + ddca + Glycerophosphoglycerol | cytosol | 3.1.1.5 | bin55.fa_assembly.RAST.CDS.2099 | -
Lysophospholipase L1 (2-acylglycerophosphoglycerol, n-C12:0) (periplasm) | H2O + 1-Acyl-sn-glycero-3-phosphoglycerol dodecanoyl ⇌ H+ + ddca + Glycerophosphoglycerol | cytosol | 3.1.1.5 | bin55.fa_assembly.RAST.CDS.2099 | -
Lysophospholipase L1 (2-acylglycerophosphoglycerol, n-C18:0) (periplasm) | H2O + 1-Acyl-sn-glycero-3-phosphoglycerol octadecanoyl ⇌ H+ + ocdca + Glycerophosphoglycerol | cytosol | 3.1.1.5 | bin55.fa_assembly.RAST.CDS.2099 | -
Lysophospholipase L2 (2-acylglycerophosphoglycerol, n-C18:0) | H2O + 2-Acyl-sn-glycero-3-phosphoglycerol octadecanoyl ⇌ H+ + ocdca + Glycerophosphoglycerol | cytosol | 3.1.1.5 | bin55.fa_assembly.RAST.CDS.2099 | -
Lysophospholipase L1 (2-acylglycerophosphoglycerol, n-C14:1) (periplasm) | H2O + 1-Acyl-sn-glycero-3-phosphoglycerol tetradec-7-enoyl ⇌ H+ + Glycerophosphoglycerol + tetradecenoate | cytosol | 3.1.1.5 | bin55.fa_assembly.RAST.CDS.2099 | -
Lysophospholipase L2 (2-acylglycerophosphoglycerol, n-C14:0) | H2O + 2-Acyl-sn-glycero-3-phosphoglycerol tetradecanoyl ⇌ H+ + Glycerophosphoglycerol + Myristic acid | cytosol | 3.1.1.5 | bin55.fa_assembly.RAST.CDS.2099 | -
Lysophospholipase L2 (2-acylglycerophosphoglycerol, n-C18:1) | H2O + 2-Acyl-sn-glycero-3-phosphoglycerol octadec-11-enoyl ⇌ H+ + Glycerophosphoglycerol + octadecenoate | cytosol | 3.1.1.5 | bin55.fa_assembly.RAST.CDS.2099 | -
Lysophospholipase L1 (2-acylglycerophosphoglycerol, n-C14:0) (periplasm) | H2O + 1-Acyl-sn-glycero-3-phosphoglycerol tetradecanoyl ⇌ H+ + Glycerophosphoglycerol + Myristic acid | cytosol | 3.1.1.5 | bin55.fa_assembly.RAST.CDS.2099 | -
Lysophospholipase L1 (2-acylglycerophosphoglycerol, n-C18:1) (periplasm) | H2O + 1-Acyl-sn-glycero-3-phosphoglycerol octadec-11-enoyl ⇌ H+ + Glycerophosphoglycerol + octadecenoate | cytosol | 3.1.1.5 | bin55.fa_assembly.RAST.CDS.2099 | -
Lysophospholipase L2 (2-acylglycerophosphoglycerol, n-C16:1) | H2O + 2-Acyl-sn-glycero-3-phosphoglycerol hexadec-9-enoyl ⇌ H+ + Glycerophosphoglycerol + hexadecenoate | cytosol | 3.1.1.5 | bin55.fa_assembly.RAST.CDS.2099 | -
Lysophospholipase L2 (2-acylglycerophosphoethanolamine, n-C16:1) | H2O + 2-Acyl-sn-glycero-3-phosphoethanolamine hexadec-9-enoyl ⇌ H+ + Glycerophosphoethanolamine + hexadecenoate | cytosol | 3.1.1.5 | bin55.fa_assembly.RAST.CDS.2099 | -
Lysophospholipase L1 (2-acylglycerophosphoethanolamine, n-C14:1) (periplasm) | H2O + 1-Acyl-sn-glycero-3-phosphoethanolamine tetradec-7-enoyl ⇌ H+ + Glycerophosphoethanolamine + tetradecenoate | cytosol | 3.1.1.5 | bin55.fa_assembly.RAST.CDS.2099 | -
1-tetradec-7-enoyl-sn-glycerol 3-phosphate O-acyltransferase (n-C14:1) | H+ + Tetradecenoyl-ACP + 1-tetradec-7-enoyl-sn-glycerol 3-phosphate → ACP + 1,2-ditetradec-7-enoyl-sn-glycerol 3-phosphate | cytosol | 2.3.1.51 | bin55.fa_assembly.RAST.CDS.1364 | -
CDP-diacylglycerol synthetase (n-C14:1) | CTP + 1,2-ditetradec-7-enoyl-sn-glycerol 3-phosphate → PPi + H+ + CDP-1,2-ditetradec-7-enoylglycerol | cytosol | 2.7.7.41 | bin55.fa_assembly.RAST.CDS.1088_mRNA and bin55.fa_assembly.RAST.CDS.1088 | -
1-tetradecanoyl-sn-glycerol 3-phosphate O-acyltransferase (n-C14:0) | H+ + Myristoyl-ACP + 1-tetradecanoyl-sn-glycerol 3-phosphate → ACP + 1,2-ditetradecanoyl-sn-glycerol 3-phosphate | cytosol | 2.3.1.51 | bin55.fa_assembly.RAST.CDS.1364 | -
CDP-diacylglycerol synthetase (n-C14:0) | CTP + 1,2-ditetradecanoyl-sn-glycerol 3-phosphate → PPi + H+ + CDP-1,2-ditetradecanoylglycerol | cytosol | 2.7.7.41 | bin55.fa_assembly.RAST.CDS.1088_mRNA and bin55.fa_assembly.RAST.CDS.1088 | -
sn-Glycero-3-phosphocholine glycerophosphohydrolase | H2O + Glycerophosphocholine → H+ + Glycerol-3-phosphate + Choline | cytosol | 3.1.4.2, 3.1.4.46 | bin55.fa_assembly.RAST.CDS.1256_mRNA and bin55.fa_assembly.RAST.CDS.1569 and bin55.fa_assembly.RAST.CDS.1569_mRNA and bin55.fa_assembly.RAST.CDS.1256 | -
Lysophospholipase L2 (2-acylglycerophosphoglycerol, n-C14:1) | H2O + 2-Acyl-sn-glycero-3-phosphoglycerol tetradec-7-enoyl → H+ + Glycerophosphoglycerol + tetradecenoate | cytosol | 3.1.1.5 | bin55.fa_assembly.RAST.CDS.2099 | -
1-octadec-7-enoyl-sn-glycerol 3-phosphate O-acyltransferase (n-C18:1) | H+ + Octadecenoyl-ACP + 1-octadec-11-enoyl-sn-glycerol 3-phosphate → ACP + 1,2-dioctadec-11-enoyl-sn-glycerol 3-phosphate | cytosol | 2.3.1.51 | bin55.fa_assembly.RAST.CDS.1364 | -
CDP-diacylglycerol synthetase (n-C18:1) | CTP + 1,2-dioctadec-11-enoyl-sn-glycerol 3-phosphate → PPi + H+ + CDP-1,2-dioctadec-11-enoylglycerol | cytosol | 2.7.7.41 | bin55.fa_assembly.RAST.CDS.1088_mRNA and bin55.fa_assembly.RAST.CDS.1088 | -
Lysophospholipase L2 (2-acylglycerophosphoethanolamine, n-C14:1) | H2O + 2-Acyl-sn-glycero-3-phosphoethanolamine tetradec-7-enoyl → H+ + Glycerophosphoethanolamine + tetradecenoate | cytosol | 3.1.1.5 | bin55.fa_assembly.RAST.CDS.2099 | -
1-hexadec-7-enoyl-sn-glycerol 3-phosphate O-acyltransferase (n-C16:1) | H+ + Hexadecenoyl-ACP + 1-hexadec-9-enoyl-sn-glycerol 3-phosphate → ACP + 1,2-dihexadec-9-enoyl-sn-glycerol 3-phosphate | cytosol | 2.3.1.51 | bin55.fa_assembly.RAST.CDS.1364 | -
CDP-diacylglycerol synthetase (n-C16:1) | CTP + 1,2-dihexadec-9-enoyl-sn-glycerol 3-phosphate → PPi + H+ + CDP-1,2-dihexadec-9-enoylglycerol | cytosol | 2.7.7.41 | bin55.fa_assembly.RAST.CDS.1088_mRNA and bin55.fa_assembly.RAST.CDS.1088 | -
Lysophospholipase L1 (2-acylglycerophosphoethanolamine, n-C18:0) (periplasm) | H2O + H+ + L-2-Lysophosphatidylethanolamine → Glycerophosphoethanolamine + ocdca | cytosol | 3.1.1.5 | bin55.fa_assembly.RAST.CDS.2099 | -
Lysophospholipase L2 (2-acylglycerophosphotidate, n-C14:1) | H2O + 2-tetradec-7-enoyl-sn-glycerol 3-phosphate → 2 H+ + Glycerol-3-phosphate + tetradecenoate | cytosol | 3.1.1.5 | bin55.fa_assembly.RAST.CDS.2099 | -
aldose reductase (acetol) | NADH + H+ + Acetol ⇌ NAD + (R)-1,2-Propanediol | cytosol | - | bin55.fa_assembly.RAST.CDS.1531 and bin55.fa_assembly.RAST.CDS.1531_mRNA | -